A KEGG organism pathway
Organism: Salinispira pacifica (Prokaryotes > Bacteria > Spirochaetota > Salinispira) (part 1 of 2)
The steps and any description are KEGG's general ones. This genome's genes are matched to them by orthology.

Reaction sequence 1:
(1) L-Aspartate <=> 4-Phospho-L-aspartate. ATP + L-Aspartate <=> ADP + 4-Phospho-L-aspartate (R00480, EC 2.7.2.4). Catalysed by aspartate kinase: L21SP2_0924, L21SP2_2137; bifunctional aspartokinase / homoserine dehydrogenase 1: L21SP2_0072.
(2) 4-Phospho-L-aspartate <=> L-Aspartate 4-semialdehyde. L-Aspartate 4-semialdehyde + Orthophosphate + NADP+ <=> 4-Phospho-L-aspartate + NADPH + H+ (R02291, EC 1.2.1.11). Catalysed by aspartate-semialdehyde dehydrogenase: L21SP2_0925.
(3) L-Aspartate 4-semialdehyde <=> L-2,4-Diaminobutanoate. L-Glutamate + L-Aspartate 4-semialdehyde <=> 2-Oxoglutarate + L-2,4-Diaminobutanoate (R06977, EC 2.6.1.76). Catalysed by diaminobutyrate-2-oxoglutarate transaminase: L21SP2_2140.
(4) L-2,4-Diaminobutanoate <=> N(gamma)-Acetyldiaminobutyrate. L-2,4-Diaminobutanoate + Acetyl-CoA <=> N(gamma)-Acetyldiaminobutyrate + CoA (R06978, EC 2.3.1.178). Catalysed by L-2,4-diaminobutyric acid acetyltransferase: L21SP2_2141.
(5) N(gamma)-Acetyldiaminobutyrate <=> Ectoine. N(gamma)-Acetyldiaminobutyrate <=> H2O + Ectoine (R06979, EC 4.2.1.108). Catalysed by L-ectoine synthase: L21SP2_2139.

Reaction sequence 2:
(1) Acetyl-CoA <=> Acetyl phosphate. Acetyl-CoA + Orthophosphate <=> CoA + Acetyl phosphate (R00230, EC 2.3.1.8). Catalysed by phosphate acetyltransferase: L21SP2_1127.
(2) Acetyl phosphate <=> Acetate. ATP + Acetate <=> ADP + Acetyl phosphate (R00315, EC 2.7.2.1). Catalysed by acetate kinase: L21SP2_2471.

Reaction sequence 3:
(1) Phosphoenolpyruvate + CO2 <=> Oxaloacetate. Orthophosphate + Oxaloacetate <=> H2O + Phosphoenolpyruvate + CO2 (R00345, EC 4.1.1.31). Catalysed by phosphoenolpyruvate carboxylase: L21SP2_2608.
(2) Oxaloacetate <=> (S)-Malate. (S)-Malate + NAD+ <=> Oxaloacetate + NADH + H+ (R00342, EC 1.1.1.37). Catalysed by malate dehydrogenase: L21SP2_2810.

Reaction sequence 4:
(1) (S)-Malate <=> Pyruvate + CO2. (S)-Malate + NADP+ <=> Pyruvate + CO2 + NADPH + H+ (R00216, EC 1.1.1.40). Catalysed by malate dehydrogenase (oxaloacetate-decarboxylating)(NADP+): L21SP2_2624.
(2) Pyruvate <=> Phosphoenolpyruvate. ATP + Pyruvate + Orthophosphate <=> AMP + Phosphoenolpyruvate + Diphosphate (R00206, EC 2.7.9.1). Catalysed by pyruvate, orthophosphate dikinase: L21SP2_0936, L21SP2_2345.

Reaction sequence 5 (genes listed for only part of it):
(1) Acetyl-CoA <=> Pyruvate. 2 Reduced ferredoxin + Acetyl-CoA + CO2 + 2 H+ <=> 2 Oxidized ferredoxin + Pyruvate + CoA (R01196, EC 1.2.7.1, 1.2.7.11). Catalysed by 2-oxoglutarate/2-oxoacid ferredoxin oxidoreductase subunit alpha: L21SP2_2796; 2-oxoglutarate/2-oxoacid ferredoxin oxidoreductase subunit beta: L21SP2_2797; pyruvate-ferredoxin/flavodoxin oxidoreductase: L21SP2_2933. Alternatively: Pyruvate + CoA + Oxidized flavodoxin <=> Acetyl-CoA + CO2 + Reduced flavodoxin (R10866, EC 1.2.8.1). Catalysed by pyruvate-ferredoxin/flavodoxin oxidoreductase: L21SP2_2933.
(2) Pyruvate <=> Phosphoenolpyruvate. Reaction R00206 (L21SP2_0936, L21SP2_2345), as in step 2 of reaction sequence 4.
(3) Phosphoenolpyruvate <=> Oxaloacetate. Reaction R00345 (L21SP2_2608), as in step 1 of reaction sequence 3.
Alternative to steps 2-3: Pyruvate <=> Oxaloacetate. ATP + Pyruvate + HCO3- <=> ADP + Orthophosphate + Oxaloacetate (R00344, EC 6.4.1.1). Catalysed by pyruvate carboxylase subunit B: L21SP2_2804.
(4) Oxaloacetate <=> (S)-Malate. Reaction R00342 (L21SP2_2810), as in step 2 of reaction sequence 3.
(5) (S)-Malate <=> Fumarate. (S)-Malate <=> Fumarate + H2O (R01082, EC 4.2.1.2). Catalysed by fumarate hydratase, class II: L21SP2_2867.
(6) Fumarate <=> Succinate. Quinone + Succinate <=> Hydroquinone + Fumarate (R02164, EC 1.3.5.1). Catalysed by succinate dehydrogenase flavoprotein subunit: L21SP2_2877; succinate dehydrogenase iron-sulfur subunit: L21SP2_2876.
(7) Succinate <=> Succinyl-CoA. ATP + Succinate + CoA <=> ADP + Orthophosphate + Succinyl-CoA (R00405, EC 6.2.1.5). Catalysed by succinyl-CoA synthetase alpha subunit: L21SP2_2874; succinyl-CoA synthetase beta subunit: L21SP2_2875.
(8) Succinyl-CoA <=> 2-Oxoglutarate. 2 Reduced ferredoxin + Succinyl-CoA + CO2 + 2 H+ <=> 2 Oxidized ferredoxin + 2-Oxoglutarate + CoA (R01197, EC 1.2.7.11, 1.2.7.3). Catalysed by 2-oxoglutarate/2-oxoacid ferredoxin oxidoreductase subunit alpha: L21SP2_2796; 2-oxoglutarate/2-oxoacid ferredoxin oxidoreductase subunit beta: L21SP2_2797; 2-oxoglutarate ferredoxin oxidoreductase subunit gamma: L21SP2_0408.
(9) 2-Oxoglutarate <=> Isocitrate. Isocitrate + NADP+ <=> 2-Oxoglutarate + CO2 + NADPH + H+ (R00267, EC 1.1.1.42). Catalysed by isocitrate dehydrogenase: L21SP2_0852, L21SP2_2407.
(10) Isocitrate <=> cis-Aconitate. Isocitrate <=> cis-Aconitate + H2O (R01900, EC 4.2.1.3). Catalysed by aconitate hydratase: L21SP2_3340.
(11) cis-Aconitate <=> Citrate. Citrate <=> cis-Aconitate + H2O (R01325, EC 4.2.1.3). Catalysed by aconitate hydratase: L21SP2_3340.
(12) Citrate <=> (3S)-Citryl-CoA. Reaction R01322. No gene is listed for this step.
(13) (3S)-Citryl-CoA <=> Oxaloacetate + Acetyl-CoA. Reaction R00354. No gene is listed for this step.

Reaction sequence 6 (genes listed for only part of it):
(1) beta-D-Glucose 6-phosphate <=> D-Glucono-1,5-lactone 6-phosphate. Reaction R02736 or R10907. No gene is listed for this step.
(2) D-Glucono-1,5-lactone 6-phosphate <=> 6-Phospho-D-gluconate. D-Glucono-1,5-lactone 6-phosphate + H2O <=> 6-Phospho-D-gluconate (R02035, EC 3.1.1.31). Catalysed by 6-phosphogluconolactonase: L21SP2_2157.
(3) 6-Phospho-D-gluconate <=> D-Ribulose 5-phosphate. 6-Phospho-D-gluconate + NADP+ <=> D-Ribulose 5-phosphate + CO2 + NADPH + H+ (R01528, EC 1.1.1.44). Catalysed by 6-phosphogluconate dehydrogenase: L21SP2_0498. Alternatively: 6-Phospho-D-gluconate + NAD+ <=> D-Ribulose 5-phosphate + CO2 + NADH + H+ (R10221, EC 1.1.1.343). Catalysed by 6-phosphogluconate dehydrogenase: L21SP2_0498.
(4) D-Ribulose 5-phosphate <=> D-Xylulose 5-phosphate (R01529, EC 5.1.3.1). Catalysed by ribulose-phosphate 3-epimerase: L21SP2_1798.
(5) From the product of step 3: D-Ribulose 5-phosphate <=> D-Ribose 5-phosphate. D-Ribose 5-phosphate <=> D-Ribulose 5-phosphate (R01056, EC 5.3.1.6). Catalysed by ribose 5-phosphate isomerase A: L21SP2_2853.
(6) D-Ribose 5-phosphate + D-Xylulose 5-phosphate <=> Sedoheptulose 7-phosphate + D-Glyceraldehyde 3-phosphate. Sedoheptulose 7-phosphate + D-Glyceraldehyde 3-phosphate <=> D-Ribose 5-phosphate + D-Xylulose 5-phosphate (R01641, EC 2.2.1.1). Catalysed by transketolase: L21SP2_0082.
(7) Sedoheptulose 7-phosphate + D-Glyceraldehyde 3-phosphate <=> D-Erythrose 4-phosphate + D-Fructose 6-phosphate. Reaction R08575. No gene is listed for this step.
(8) D-Erythrose 4-phosphate + D-Xylulose 5-phosphate <=> D-Fructose 6-phosphate + D-Glyceraldehyde 3-phosphate. D-Fructose 6-phosphate + D-Glyceraldehyde 3-phosphate <=> D-Erythrose 4-phosphate + D-Xylulose 5-phosphate (R01067, EC 2.2.1.1). Catalysed by transketolase: L21SP2_0082.
(9) D-Fructose 6-phosphate <=> alpha-D-Glucose 6-phosphate. alpha-D-Glucose 6-phosphate <=> D-Fructose 6-phosphate (R13199, EC 5.3.1.9). Catalysed by glucose-6-phosphate isomerase: L21SP2_0231.
(10) alpha-D-Glucose 6-phosphate <=> beta-D-Glucose 6-phosphate (R02739, EC 5.3.1.9). Catalysed by glucose-6-phosphate isomerase: L21SP2_0231.

Reaction sequence 7 (genes listed for only part of it):
(1) CO2 + D-Ribulose 1,5-bisphosphate <=> 3-Phospho-D-glycerate. Reaction R00024. No gene is listed for this step.
(2) 3-Phospho-D-glycerate <=> 3-Phospho-D-glyceroyl phosphate. Reaction R01512. No gene is listed for this step.
(3) 3-Phospho-D-glyceroyl phosphate <=> D-Glyceraldehyde 3-phosphate. D-Glyceraldehyde 3-phosphate + Orthophosphate + NAD+ <=> 3-Phospho-D-glyceroyl phosphate + NADH + H+ (R01061, EC 1.2.1.12). Catalysed by glyceraldehyde 3-phosphate dehydrogenase (phosphorylating): L21SP2_1870.
(4) D-Glyceraldehyde 3-phosphate <=> Glycerone phosphate (R01015, EC 5.3.1.1). Catalysed by triosephosphate isomerase (TIM): L21SP2_1868.
(5) D-Glyceraldehyde 3-phosphate + Glycerone phosphate <=> D-Fructose 1,6-bisphosphate. D-Fructose 1,6-bisphosphate <=> Glycerone phosphate + D-Glyceraldehyde 3-phosphate (R01068, EC 4.1.2.13). Catalysed by fructose-bisphosphate aldolase, class II: L21SP2_2969.
(6) D-Fructose 1,6-bisphosphate <=> D-Fructose 6-phosphate. Reaction R00762. No gene is listed for this step.
(7) D-Fructose 6-phosphate + D-Glyceraldehyde 3-phosphate <=> D-Erythrose 4-phosphate + D-Xylulose 5-phosphate. Reaction R01067 (L21SP2_0082), as in step 8 of reaction sequence 6.
(8) D-Erythrose 4-phosphate + Glycerone phosphate <=> Sedoheptulose 1,7-bisphosphate. Sedoheptulose 1,7-bisphosphate <=> Glycerone phosphate + D-Erythrose 4-phosphate (R01829, EC 4.1.2.13). Catalysed by fructose-bisphosphate aldolase, class II: L21SP2_2969.
(9) From the product of step 7: D-Erythrose 4-phosphate + D-Fructose 6-phosphate <=> Sedoheptulose 7-phosphate + D-Glyceraldehyde 3-phosphate. Reaction R08575. No gene is listed for this step.
(10) From the product of step 8: Sedoheptulose 1,7-bisphosphate <=> Sedoheptulose 7-phosphate. Reaction R01845. No gene is listed for this step.
(11) Sedoheptulose 7-phosphate + D-Glyceraldehyde 3-phosphate <=> D-Ribose 5-phosphate + D-Xylulose 5-phosphate. Reaction R01641 (L21SP2_0082), as in step 6 of reaction sequence 6.
(12) D-Ribose 5-phosphate <=> D-Ribulose 5-phosphate. Reaction R01056 (L21SP2_2853), as in step 5 of reaction sequence 6.
(13) From the product of step 11: D-Xylulose 5-phosphate <=> D-Ribulose 5-phosphate. Reaction R01529 (L21SP2_1798), as in step 4 of reaction sequence 6.
(14) D-Ribulose 5-phosphate <=> D-Ribulose 1,5-bisphosphate. Reaction R01523. No gene is listed for this step.

Reaction sequence 8 (genes listed for only part of it):
(1) Glycine <=> L-Serine. 5,10-Methylenetetrahydrofolate + Glycine + H2O <=> Tetrahydrofolate + L-Serine (R00945, EC 2.1.2.1). Catalysed by glycine hydroxymethyltransferase: L21SP2_0784.
(2) L-Serine <=> Hydroxypyruvate. Reaction R00588. No gene is listed for this step.
(3) Hydroxypyruvate <=> D-Glycerate. D-Glycerate + NAD+ <=> Hydroxypyruvate + NADH + H+ (R01388, EC 1.1.1.29). Catalysed by glycerate dehydrogenase: L21SP2_1286.
(4) D-Glycerate <=> 2-Phospho-D-glycerate. D-Glycerate + ATP <=> 2-Phospho-D-glycerate + ADP (R08572, EC 2.7.1.165). Catalysed by glycerate 2-kinase: L21SP2_0175.
(5) 2-Phospho-D-glycerate <=> Phosphoenolpyruvate. 2-Phospho-D-glycerate <=> Phosphoenolpyruvate + H2O (R00658, EC 4.2.1.11). Catalysed by enolase 1/2/3: L21SP2_0179.
(6) Phosphoenolpyruvate <=> Oxaloacetate. Reaction R00345 (L21SP2_2608), as in step 1 of reaction sequence 3.
(7) Oxaloacetate <=> (S)-Malate. Reaction R00342 (L21SP2_2810), as in step 2 of reaction sequence 3.
(8) (S)-Malate <=> L-Malyl-CoA. Reaction R01256. No gene is listed for this step.
(9) L-Malyl-CoA <=> Glyoxylate. Reaction R00473. No gene is listed for this step.
(10) Glyoxylate <=> Glycine. Reaction R00588. No gene is listed for this step.

Reaction sequence 9:
(1) Sulfate <=> Adenylyl sulfate. ATP + Sulfate <=> Diphosphate + Adenylyl sulfate (R00529, EC 2.7.7.4). Catalysed by bifunctional enzyme CysN/CysC: L21SP2_3192; sulfate adenylyltransferase subunit 2: L21SP2_3193.
(2) Adenylyl sulfate <=> 3'-Phosphoadenylyl sulfate. ATP + Adenylyl sulfate <=> ADP + 3'-Phosphoadenylyl sulfate (R00509, EC 2.7.1.25). Catalysed by bifunctional enzyme CysN/CysC: L21SP2_3192.
(3) 3'-Phosphoadenylyl sulfate <=> Sulfite. Thioredoxin + 3'-Phosphoadenylyl sulfate <=> Thioredoxin disulfide + Sulfite + Adenosine 3',5'-bisphosphate (R02021, EC 1.8.4.8). Catalysed by phosphoadenosine phosphosulfate reductase: L21SP2_1989.
(4) Sulfite <=> Hydrogen sulfide. Hydrogen sulfide + 3 NADP+ + 3 H2O <=> Sulfite + 3 NADPH + 3 H+ (R00858, EC 1.8.1.2). Catalysed by sulfite reductase (NADPH) flavoprotein alpha-component: L21SP2_2731.

Reaction sequence 10 (genes listed for only part of it):
(1) D-Gluconic acid <=> 2-Dehydro-3-deoxy-D-gluconate. Reaction R01538. No gene is listed for this step.
(2) 2-Dehydro-3-deoxy-D-gluconate <=> 2-Dehydro-3-deoxy-6-phospho-D-gluconate. ATP + 2-Dehydro-3-deoxy-D-gluconate <=> ADP + 2-Dehydro-3-deoxy-6-phospho-D-gluconate (R01541, EC 2.7.1.45). Catalysed by 2-dehydro-3-deoxygluconokinase: L21SP2_0734.
(3) 2-Dehydro-3-deoxy-6-phospho-D-gluconate <=> D-Glyceraldehyde 3-phosphate + Pyruvate (R05605, EC 4.1.2.14). Catalysed by 2-dehydro-3-deoxyphosphogluconate aldolase / (4S)-4-hydroxy-2-oxoglutarate aldolase: L21SP2_0239.
(4) D-Glyceraldehyde 3-phosphate <=> 3-Phospho-D-glyceroyl phosphate. Reaction R01061 (L21SP2_1870), as in step 3 of reaction sequence 7.
(5) 3-Phospho-D-glyceroyl phosphate <=> 3-Phospho-D-glycerate. Reaction R01512. No gene is listed for this step.

Further reactions:
Acetyl-CoA <=> Malonyl-CoA. ATP + Acetyl-CoA + HCO3- <=> ADP + Orthophosphate + Malonyl-CoA (R00742, EC 6.4.1.2). Catalysed by acetyl-CoA carboxylase, biotin carboxylase subunit: L21SP2_1112; acetyl-CoA carboxylase carboxyl transferase subunit alpha: L21SP2_1114; acetyl-CoA carboxylase carboxyl transferase subunit beta: L21SP2_1113; acetyl-CoA carboxylase biotin carboxyl carrier protein: L21SP2_1111.
3-Hydroxypropionyl-CoA <=> Propenoyl-CoA. 3-Hydroxypropionyl-CoA <=> Propenoyl-CoA + H2O (R03045, EC 4.2.1.17). Catalysed by 3-hydroxyacyl-CoA dehydrogenase / enoyl-CoA hydratase / 3-hydroxybutyryl-CoA epimerase: L21SP2_2377.
Propenoyl-CoA <=> Propanoyl-CoA. Propanoyl-CoA + NADP+ <=> Propenoyl-CoA + NADPH + H+ (R00919, EC 1.3.1.-). Catalysed by acrylyl-CoA reductase (NADPH): L21SP2_2379.
Crotonoyl-CoA <=> (S)-3-Hydroxybutanoyl-CoA. (S)-3-Hydroxybutanoyl-CoA <=> Crotonoyl-CoA + H2O (R03026, EC 4.2.1.17). Catalysed by 3-hydroxyacyl-CoA dehydrogenase / enoyl-CoA hydratase / 3-hydroxybutyryl-CoA epimerase: L21SP2_2377.
(S)-3-Hydroxybutanoyl-CoA <=> Acetoacetyl-CoA. (S)-3-Hydroxybutanoyl-CoA + NAD+ <=> Acetoacetyl-CoA + NADH + H+ (R01975, EC 1.1.1.35). Catalysed by 3-hydroxyacyl-CoA dehydrogenase / enoyl-CoA hydratase / 3-hydroxybutyryl-CoA epimerase: L21SP2_2377.
Acetoacetyl-CoA <=> Acetyl-CoA. 2 Acetyl-CoA <=> CoA + Acetoacetyl-CoA (R00238, EC 2.3.1.16, 2.3.1.9). Catalysed by acetyl-CoA C-acetyltransferase: L21SP2_1976, L21SP2_3014; acetyl-CoA acyltransferase: L21SP2_2376.
Acetaldehyde <=> Acetyl-CoA. Acetaldehyde + CoA + NAD+ <=> Acetyl-CoA + NADH + H+ (R00228, EC 1.2.1.10). Catalysed by acetaldehyde dehydrogenase / alcohol dehydrogenase: L21SP2_0541.
Oxaloacetate + Acetyl-CoA <=> Citrate. Citrate + CoA <=> Acetyl-CoA + H2O + Oxaloacetate (R00351, EC 2.3.3.1). Catalysed by citrate synthase: L21SP2_2103, L21SP2_2870.
Isocitrate <=> Oxalosuccinate. Isocitrate + NADP+ <=> Oxalosuccinate + NADPH + H+ (R01899, EC 1.1.1.42). Catalysed by isocitrate dehydrogenase: L21SP2_0852, L21SP2_2407.
Oxalosuccinate <=> 2-Oxoglutarate. Oxalosuccinate <=> 2-Oxoglutarate + CO2 (R00268, EC 1.1.1.42). Catalysed by isocitrate dehydrogenase: L21SP2_0852, L21SP2_2407.
2-Oxoglutarate <=> L-Glutamate. L-Glutamate + NADP+ + H2O <=> 2-Oxoglutarate + Ammonia + NADPH + H+ (R00248, EC 1.4.1.13, 1.4.1.4). Catalysed by glutamate dehydrogenase (NADP+): L21SP2_2917; glutamate synthase (NADPH) large chain: L21SP2_1431; glutamate synthase (NADPH) small chain: L21SP2_1432.
trans-Cinnamate <=> cis-3-(3-Carboxyethenyl)-3,5-cyclohexadiene-1,2-diol. trans-Cinnamate + Oxygen + NADH + H+ <=> cis-3-(3-Carboxyethenyl)-3,5-cyclohexadiene-1,2-diol + NAD+ (R06783, EC 1.14.12.19). Catalysed by 3-phenylpropionate/trans-cinnamate dioxygenase ferredoxin component: L21SP2_0864.
5-Carboxy-2-pentenoyl-CoA <=> (3S)-3-Hydroxyadipyl-CoA. 5-Carboxy-2-pentenoyl-CoA + H2O <=> (3S)-3-Hydroxyadipyl-CoA (R06942, EC 4.2.1.17). Catalysed by 3-hydroxyacyl-CoA dehydrogenase / enoyl-CoA hydratase / 3-hydroxybutyryl-CoA epimerase: L21SP2_2377.
(3S)-3-Hydroxyadipyl-CoA <=> 3-Oxoadipyl-CoA. (3S)-3-Hydroxyadipyl-CoA + NAD+ <=> 3-Oxoadipyl-CoA + NADH + H+ (R06941, EC 1.1.1.35). Catalysed by 3-hydroxyacyl-CoA dehydrogenase / enoyl-CoA hydratase / 3-hydroxybutyryl-CoA epimerase: L21SP2_2377.
3-Oxoadipyl-CoA <=> Succinyl-CoA. Succinyl-CoA + Acetyl-CoA <=> CoA + 3-Oxoadipyl-CoA (R00829, EC 2.3.1.16). Catalysed by acetyl-CoA acyltransferase: L21SP2_2376.
Formate + Tetrahydrofolate <=> 10-Formyltetrahydrofolate. Tetrahydrofolate + Formate + ATP <=> ADP + Orthophosphate + 10-Formyltetrahydrofolate (R00943, EC 6.3.4.3). Catalysed by formate--tetrahydrofolate ligase: L21SP2_2774.
10-Formyltetrahydrofolate <=> 5,10-Methenyltetrahydrofolate. 5,10-Methenyltetrahydrofolate + H2O <=> 10-Formyltetrahydrofolate + H+ (R01655, EC 3.5.4.9). Catalysed by methylenetetrahydrofolate dehydrogenase (NADP+) / methenyltetrahydrofolate cyclohydrolase: L21SP2_1854.
5,10-Methenyltetrahydrofolate <=> 5,10-Methylenetetrahydrofolate. 5,10-Methylenetetrahydrofolate + NADP+ <=> 5,10-Methenyltetrahydrofolate + NADPH (R01220, EC 1.5.1.5). Catalysed by methylenetetrahydrofolate dehydrogenase (NADP+) / methenyltetrahydrofolate cyclohydrolase: L21SP2_1854.
5,10-Methylenetetrahydrofolate <=> 5-Methyltetrahydrofolate. 5-Methyltetrahydrofolate + NAD+ <=> 5,10-Methylenetetrahydrofolate + NADH + H+ (R07168, EC 1.5.1.54). Catalysed by methylenetetrahydrofolate reductase (NADH): L21SP2_3197.
Maleamate <=> Maleic acid. Maleic acid + Ammonia <=> Maleamate + H2O (R03540, EC 3.5.1.107). Catalysed by maleamate amidohydrolase: L21SP2_3330.
(2R)-3-Sulfolactate <=> 3-Sulfopyruvate. (2R)-3-Sulfolactate + NAD+ <=> 3-Sulfopyruvate + NADH + H+ (R07136, EC 1.1.1.37). Catalysed by malate dehydrogenase: L21SP2_2810.
D-Fructose 6-phosphate <=> D-Fructose 1,6-bisphosphate. ATP + D-Fructose 6-phosphate <=> ADP + D-Fructose 1,6-bisphosphate (R00756, EC 2.7.1.11). Catalysed by 6-phosphofructokinase 1: L21SP2_0225.
2-Oxo-2,3-dihydrofuran-5-acetate <=> 3-Oxoadipate. 2-Oxo-2,3-dihydrofuran-5-acetate + H2O <=> 3-Oxoadipate (R02991, EC 3.1.1.24). Catalysed by 3-oxoadipate enol-lactonase: L21SP2_1551.
Acetaldehyde <=> Acetate. Acetaldehyde + NAD+ + H2O <=> Acetate + NADH + H+ (R00710, EC 1.2.1.3). Catalysed by aldehyde dehydrogenase (NAD+): L21SP2_3032.
Glycolate <=> Glyoxylate. Glycolate + NAD+ <=> Glyoxylate + NADH + H+ (R00717, EC 1.1.1.29). Catalysed by glycerate dehydrogenase: L21SP2_1286.

This pathway is Microbial metabolism in diverse environments - Salinispira pacifica.
KEGG pathway slr01120
Class: Pathway map
